AGORA2 Aggregatibacter aphrophilus NJ8700: genome-scale metabolic model of Aggregatibacter aphrophilus NJ8700 (version 2.01)
AGORA2 reconstructs the metabolism of human-associated microbes: drafts from KBase/ModelSEED refined with the DEMETER pipeline (Heinken et al. 2023, PMID 36658342).

The model has 1409 reactions, 1258 metabolites and 642 genes. Metabolites by compartment: cytosol 1004, extracellular space 127, periplasm 127.

Subsystems (reactions, genes):
- Transport, periplasmatic: 256, 0
- Glycerophospholipid metabolism: 179, 22
- Exchange/demand reaction: 141, 103
- Fatty acid synthesis: 107, 7
- Nucleotide interconversion: 71, 36
- Cell wall biosynthesis: 37, 23
- Folate metabolism: 30, 23
- Lipopolysaccharide biosynthesis: 30, 19
- Valine, leucine, and isoleucine metabolism: 26, 28
- Glycolysis/gluconeogenesis: 25, 25
- Ubiquinone and other terpenoid-quinone biosynthesis: 23, 22
- Pyrimidine synthesis: 22, 17
- Methionine and cysteine metabolism: 21, 21
- Pyruvate metabolism: 21, 20
- Peptide metabolism: 18, 5
- Reactions with no subsystem: 18, 7
- Pentose phosphate pathway: 17, 16
- Arginine and proline metabolism: 16, 16
- Biotin metabolism: 16, 8
- Citric acid cycle: 15, 19
- Glycine, serine, alanine, and threonine metabolism: 15, 18
- Starch and sucrose metabolism: 14, 11
- Vitamin B2 metabolism: 14, 14
- Terpenoid backbone biosynthesis: 14, 9
- Histidine metabolism: 13, 10
- Pyrimidine catabolism: 13, 9
- Tryptophan metabolism: 12, 13
- Purine synthesis: 12, 10
- Phenylalanine metabolism: 12, 15
- Vitamin B12 metabolism: 11, 3
- Aminosugar metabolism: 11, 12
- NAD metabolism: 11, 9
- CoA synthesis: 10, 7
- Vitamin B6 metabolism: 9, 8
- Pentose and glucuronate interconversions: 9, 11
- Alanine and aspartate metabolism: 9, 11
- Fructose and mannose metabolism: 9, 8
- Inositol phosphate metabolism: 8, 6
- Lysine metabolism: 8, 11
- Thiamine metabolism: 8, 7
- Propanoate metabolism: 7, 12
- Glutathione metabolism: 7, 8
- Galactose metabolism: 7, 7
- Heme synthesis: 7, 6
- Purine catabolism: 7, 5
- Tyrosine metabolism: 6, 7
- Glyoxylate and dicarboxylate metabolism: 5, 7
- Nucleotide salvage pathway: 4, 5
- Cholesterol metabolism: 4, 3
- Glutamate metabolism: 3, 3
- Tetrahydrobiopterin metabolism: 3, 2
- Drug metabolism: 3, 1
- Urea cycle: 3, 2
- Plant polysaccharide degradation: 3, 1
- Sulfur metabolism: 3, 3
- Fatty acid oxidation: 2, 2
- Ascorbate and aldarate metabolism: 2, 2
- Nucleotide sugar metabolism: 2, 1
- tRNA Charging: 2, 2
- Unassigned: 2, 5
- Others: 2, 2
- ROS detoxification: 2, 3
- Aminobenzoate degradation: 1, 1
- Beta-alanine metabolism: 1, 3
- Heparan sulfate degradation: 1, 1
- Miscellaneous: 1, 1
- Squalene and cholesterol synthesis: 1, 1
- Oxidative phosphorylation: 1, 1
- Vitamin A metabolism: 1, 1
- Lipoate metabolism: 1, 1
- Carbon fixation in photosynthetic organisms: 1, 1
- Selenoamino acid metabolism: 1, 1
- CoA catabolism: 1, 1
- Bile acid synthesis: 1, 1

Biomass reaction biomass288: 0.0030965 10-Formyltetrahydrofolate + 0.0030965 2-Demethylmenaquinone 8 + 0.0030965 5-Methyltetrahydrofolate + 0.0030965 acyl carrier protein + 0.025011 Peptidoglycan polymer (n subunits) + 0.0030965 Adenosylcobalamin + 0.42793 L-alanine + 0.0030965 S-Adenosyl-L-methionine + 0.2467 L-arginine + 0.20083 L-asparagine + 0.20083 L-aspartate + 40.1102 ATP + 0.0030965 calcium(2+) + 0.0030965 Chloride + 0.010648 cardiolipin (tetraoctadecanoyl, n-C18:0) + 0.010648 cardiolipin (14-methyl-hexadecanoyl, anteiso-C17) + 0.010648 cardiolipin (15-methyl-hexadecanoyl, iso-C17) + 0.0030965 Coenzyme A + 0.0030965 Co2+ + 0.025011 core oligosaccharide lipid A + 0.084104 CTP + 0.0030965 Cu2+ + 0.076146 L-cysteine + 0.018511 dATP + 0.013532 dCTP + 0.013532 dGTP + DNA replication + 0.02504 dTDP-L-rhamnose + 0.018511 dTTP + 0.0030965 Flavin adenine dinucleotide oxidized + 0.0030965 Fe2+ + 0.0030965 Fe3+ + 0.21909 L-glutamine + 0.21909 L-glutamate + 0.50987 Glycine + 0.0030965 Reduced glutathione + 0.13541 GTP + 35.5403 Water + 0.079264 L-histidine + 0.2418 L-isoleucine + 0.0030965 potassium + 0.02504 KDO(2)-lipid IV(A) with laurate + 0.37539 L-leucine + 0.28544 L-lysine + 0.1278 L-methionine + 0.0030965 magnesium + 0.0030965 Mn2+ + 0.0030965 Menaquinone 8 + 0.0030965 Nicotinamide adenine dinucleotide + 0.0030965 Nicotinamide adenine dinucleotide phosphate + 0.010648 phosphatidylethanolamine (dioctadecanoyl, n-C18:0) + 0.010648 Phosphatidylethanolamine (14-methyl-hexadecanoyl, anteiso-C17) + 0.010648 Phosphatidylethanolamine (15-methyl-hexadecanoyl, iso-C17) + 0.010648 Phosphatidylglycerol (dioctadecanoyl, n-C18:0) + 0.010648 Phosphatidylglycerol (14-methyl-hexadecanoyl, anteiso-C17) + 0.010648 Phosphatidylglycerol (15-methyl-hexadecanoyl, iso-C17) + 0.15452 L-phenylalanine + 0.0030965 Protoheme + 0.18435 L-proline + Protein biosynthesis + 0.0030965 Putrescine + 0.0030965 Pyridoxal 5-phosphate + 0.0030965 Ubiquinone-8 + 0.0030965 Riboflavin + RNA transcription + 0.17946 L-serine + 0.0030965 Siroheme + 0.0030965 sulfate + 0.0030965 Spermidine + 0.0030965 5,6,7,8-Tetrahydrofolate + 0.0030965 Thiamine diphosphate + 0.21107 L-threonine + 0.047202 L-tryptophan + 0.12068 L-tyrosine + 0.025011 Undecaprenyl diphosphate + 0.090832 UTP + 0.35223 L-valine + 0.0030965 Zinc => 0.025011 Peptidoglycan polymer (n-1 subunits) + 40 ADP + 0.0030965 apoprotein + Produced biomass + 0.0030965 Cobinamide + 0.0030965 5,6-Dimethylbenzimidazole + 40 proton + 39.9969 hydrogenphosphate + 0.48461 Diphosphate